1952413.0 (lanl/friendlyNets): glycine biosynthesis II
Organism: Ruminococcaceae bacterium UBA6392
3 reactions.
The model file names no subsystems; reactions are grouped by the subsystem or pathway that their identifiers have in BiGG, VMH, KEGG or MetaCyc, so a group may be only a fragment of its pathway.

reaction | equation | compartment | EC | gene rule | PMID
RXN-8629 | DIHYDROLIPOYL-GCVH + NAD → PROTEIN-LIPOYLLYSINE + NADH + H+ | cytosol | 1.8.1.4 | - | -
glycine:H-protein-lipoyllysine oxidoreductase (decarboxylating, acceptor-amino-methylating) | Glycine + H+ + PROTEIN-LIPOYLLYSINE → CO2 + AMINOMETHYLDIHYDROLIPOYL-GCVH | cytosol | 1.4.4.2 | - | -
[protein]-8-S-aminomethyldihydrolipoyllysine:tetrahydrofolate aminomethyltransferase (ammonia-forming) | AMINOMETHYLDIHYDROLIPOYL-GCVH + Tetrahydrofolate → NH3 + 5-10-Methylenetetrahydrofolate + DIHYDROLIPOYL-GCVH | cytosol | 2.1.2.10 | - | -